Inositol phosphate metabolism in Lactobacillus coleohominis 101-4-CHN
Subsystem of AGORA 1.03 Lactobacillus coleohominis 101-4-CHN, a genome-scale metabolic model of Lactobacillus coleohominis 101-4-CHN. It holds 3 reactions and 1 gene.

1. Myo-Inositol 1-Phosphatase, EC 3.1.3.25
   Water + 1D-myo-inositol 1-phosphate(2-) => myo-inositol + hydrogenphosphate  (cytosol)
   Genes: g.2455.peg.1681

2. Myo-Inositol 3-Phosphatase, EC 3.1.3.25
   Water + 1D-myo-inositol 3-phosphate(2-) => myo-inositol + hydrogenphosphate  (cytosol)
   Genes: g.2455.peg.1681

3. Myo-Inositol 4-Phosphatase, EC 3.1.3.25
   Water + 1D-myo-inositol 4-phosphate(2-) => myo-inositol + hydrogenphosphate  (cytosol)
   Genes: g.2455.peg.1681